One subsystem of Brevundimonas-naejangsanensis (paromita98/RECONSTRUCTION-OF-GENOME-SCALE-METABOLIC-MODEL), a genome-scale metabolic model of Brevundimonas naejangsanensis: 40 reactions and 12 genes.

1. Butyryl-[acyl-carrier protein]:malonyl-CoA C-acyltransferase(decarboxylating, oxoacyl- and enoyl-reducing), EC 2.3.1.86
   H+ + NADH + But-2-enoyl-[acyl-carrier protein] -> NAD + Butyryl-ACP  (cytosol)
   Genes: NZ_CP032707_1_1225646_1224900 or NZ_CP032707_1_187914_189416 or NZ_CP032707_1_2546047_2547633

2. butyryl-[acyl-carrier protein]:malonyl-[acyl-carrier-protein] C-acyltransferase (decarboxylating), EC 2.3.1.179, 2.3.1.41
   H+ + Butyryl-ACP + Malonyl-acyl-carrierprotein- -> CO2 + 3-Oxohexanoyl-[acp] + ACP  (cytosol)
   Genes: NZ_CP032707_1_187914_189416 or NZ_CP032707_1_2507340_2506090 or NZ_CP032707_1_2546047_2547633 or NZ_CP032707_1_2792809_2791844 or NZ_CP032707_1_32510_31239 or NZ_CP032707_1_981574_982797

3. (3R)-3-Hydroxyhexanoyl-[acyl-carrier-protein]:NADP+ oxidoreductase, EC 2.3.1.86
   NADP + D-3-Hydroxyhexanoyl-[acp] <-> H+ + NADPH + 3-Oxohexanoyl-[acp]  (cytosol)
   Genes: NZ_CP032707_1_187914_189416 or NZ_CP032707_1_2546047_2547633 or NZ_CP032707_1_33795_33058

4. acetyl-CoA:[acyl-carrier-protein] S-acetyltransferase, EC 2.3.1.180
   Acetyl-CoA + ACP <-> CoA + Acetyl-ACP  (cytosol)
   Genes: NZ_CP032707_1_187914_189416 or NZ_CP032707_1_2546047_2547633 or NZ_CP032707_1_2792809_2791844

5. Acyl-[acyl-carrier-protein]:malonyl-[acyl-carrier-protein] C-acyltransferase (decarboxylating), EC 2.3.1.179, 2.3.1.41
   H+ + Malonyl-acyl-carrierprotein- + Acetyl-ACP -> CO2 + Acetoacetyl-ACP + ACP  (cytosol)
   Genes: NZ_CP032707_1_187914_189416 or NZ_CP032707_1_2507340_2506090 or NZ_CP032707_1_2546047_2547633 or NZ_CP032707_1_2792809_2791844 or NZ_CP032707_1_32510_31239 or NZ_CP032707_1_981574_982797

6. (3R)-3-Hydroxybutanoyl-[acyl-carrier protein]:NADP+ oxidoreductase, EC 2.3.1.86
   NADP + (R)-3-Hydroxybutanoyl-[acyl-carrier protein] <-> H+ + NADPH + Acetoacetyl-ACP  (cytosol)
   Genes: NZ_CP032707_1_187914_189416 or NZ_CP032707_1_2546047_2547633 or NZ_CP032707_1_33795_33058

7. Malonyl-CoA:[acyl-carrier-protein] S-malonyltransferase, EC 2.3.1.86
   Malonyl-CoA + ACP -> CoA + Malonyl-acyl-carrierprotein-  (cytosol)
   Genes: NZ_CP032707_1_187914_189416 or NZ_CP032707_1_2546047_2547633

8. Octanoyl-[acyl-carrier protein]:malonyl-[acyl-carrier-protein] C-acyltransferase (decarboxylating), EC 2.3.1.179, 2.3.1.41
   H+ + Octanoyl-ACP + Malonyl-acyl-carrierprotein- -> CO2 + 3-oxodecanoyl-acp + ACP  (cytosol)
   Genes: NZ_CP032707_1_187914_189416 or NZ_CP032707_1_2507340_2506090 or NZ_CP032707_1_2546047_2547633 or NZ_CP032707_1_2792809_2791844 or NZ_CP032707_1_32510_31239 or NZ_CP032707_1_981574_982797

9. (3R)-3-Hydroxydecanoyl-[acyl-carrier-protein]:NADP+ oxidoreductase, EC 2.3.1.86
   H+ + NADPH + 3-oxodecanoyl-acp -> NADP + (R)-3-Hydroxydecanoyl-[acyl-carrier protein]  (cytosol)
   Genes: NZ_CP032707_1_187914_189416 or NZ_CP032707_1_2546047_2547633 or NZ_CP032707_1_33795_33058

10. (3R)-3-Hydroxybutanoyl-[acyl-carrier-protein] hydro-lyase, EC 2.3.1.86
   (R)-3-Hydroxydecanoyl-[acyl-carrier protein] <-> H2O + (2E)-Decenoyl-[acp]  (cytosol)
   Genes: NZ_CP032707_1_187914_189416 or NZ_CP032707_1_2546047_2547633 or NZ_CP032707_1_980989_981471

11. Decanoyl-[acyl-carrier protein]:malonyl-CoA C-acyltransferase(decarboxylating, oxoacyl- and enoyl-reducing), EC 2.3.1.86
   H+ + NADH + (2E)-Decenoyl-[acp] -> NAD + Decanoyl-ACP  (cytosol)
   Genes: NZ_CP032707_1_1225646_1224900 or NZ_CP032707_1_187914_189416 or NZ_CP032707_1_2546047_2547633

12. Decanoyl-[acyl-carrier protein]:malonyl-[acyl-carrier-protein] C-acyltransferase (decarboxylating), EC 2.3.1.179, 2.3.1.41
   H+ + Decanoyl-ACP + Malonyl-acyl-carrierprotein- -> CO2 + 3-oxododecanoyl-acp + ACP  (cytosol)
   Genes: NZ_CP032707_1_187914_189416 or NZ_CP032707_1_2507340_2506090 or NZ_CP032707_1_2546047_2547633 or NZ_CP032707_1_2792809_2791844 or NZ_CP032707_1_32510_31239 or NZ_CP032707_1_981574_982797

13. (3R)-3-Hydroxydodecanoyl-[acyl-carrier-protein]:NADP+ oxidoreductase, EC 2.3.1.86
   NADP + D-3-Hydroxydodecanoyl-[acp] <-> H+ + NADPH + 3-oxododecanoyl-acp  (cytosol)
   Genes: NZ_CP032707_1_187914_189416 or NZ_CP032707_1_2546047_2547633 or NZ_CP032707_1_33795_33058

14. fatty-acyl-ACP hydrolase, EC 3.1.2.14
   H2O + Decanoyl-ACP -> H+ + ACP + Decanoate  (cytosol)

15. Decanoyl-[acyl-carrier protein]:malonyl-CoA C-acyltransferase(decarboxylating, oxoacyl- and enoyl-reducing and thioester-hydrolysing), EC 2.3.1.86, 2.3.1.85
   H+ + NADPH + (2E)-Decenoyl-[acp] -> NADP + Decanoyl-ACP  (cytosol)
   Genes: NZ_CP032707_1_1225646_1224885 or NZ_CP032707_1_187914_189416 or NZ_CP032707_1_2546047_2547633

16. Tetradecanoyl-[acyl-carrier protein]:malonyl-[acyl-carrier-protein] C-acyltransferase (decarboxylating), EC 2.3.1.179, 2.3.1.41
   H+ + Myristoyl-ACP + Malonyl-acyl-carrierprotein- -> CO2 + 3-oxohexadecanoyl-acp + ACP  (cytosol)
   Genes: NZ_CP032707_1_187914_189416 or NZ_CP032707_1_2507340_2506090 or NZ_CP032707_1_2546047_2547633 or NZ_CP032707_1_2792809_2791844 or NZ_CP032707_1_32510_31239 or NZ_CP032707_1_981574_982797

17. (3R)-3-Hydroxypalmitoyl-[acyl-carrier-protein]:NADP+ oxidoreductase, EC 2.3.1.86
   NADP + R-3-hydroxypalmitoyl-acyl-carrierprotein- <-> H+ + NADPH + 3-oxohexadecanoyl-acp  (cytosol)
   Genes: NZ_CP032707_1_187914_189416 or NZ_CP032707_1_2546047_2547633 or NZ_CP032707_1_33795_33058

18. dodecanoyl-[acyl-carrier-protein]:malonyl-[acyl-carrier-protein] C-acyltransferase (decarboxylating), EC 2.3.1.179, 2.3.1.41
   H+ + Dodecanoyl-ACP + Malonyl-acyl-carrierprotein- -> CO2 + 3-oxotetradecanoyl-acp + ACP  (cytosol)
   Genes: NZ_CP032707_1_187914_189416 or NZ_CP032707_1_2507340_2506090 or NZ_CP032707_1_2546047_2547633 or NZ_CP032707_1_2792809_2791844 or NZ_CP032707_1_32510_31239 or NZ_CP032707_1_981574_982797

19. (3R)-3-Hydroxytetradecanoyl-[acyl-carrier-protein]:NADP+ oxidoreductase, EC 2.3.1.86
   NADP + HMA <-> H+ + NADPH + 3-oxotetradecanoyl-acp  (cytosol)
   Genes: NZ_CP032707_1_187914_189416 or NZ_CP032707_1_2546047_2547633 or NZ_CP032707_1_33795_33058

20. hexanoyl-[acyl-carrier protein]:malonyl-[acyl-carrier-protein] C-acyltransferase (decarboxylating), EC 2.3.1.179, 2.3.1.41
   H+ + Hexanoyl-ACP + Malonyl-acyl-carrierprotein- -> CO2 + 3-oxooctanoyl-acp + ACP  (cytosol)
   Genes: NZ_CP032707_1_187914_189416 or NZ_CP032707_1_2507340_2506090 or NZ_CP032707_1_2546047_2547633 or NZ_CP032707_1_2792809_2791844 or NZ_CP032707_1_32510_31239 or NZ_CP032707_1_981574_982797

21. (3R)-3-Hydroxyoctanoyl-[acyl-carrier-protein]:NADP+ oxidoreductase, EC 2.3.1.86
   NADP + (R)-3-Hydroxyoctanoyl-[acyl-carrier protein] <-> H+ + NADPH + 3-oxooctanoyl-acp  (cytosol)
   Genes: NZ_CP032707_1_187914_189416 or NZ_CP032707_1_2546047_2547633 or NZ_CP032707_1_33795_33058

22. Dodecanoyl-[acyl-carrier protein]:malonyl-CoA C-acyltransferase(decarboxylating, oxoacyl- and enoyl-reducing), EC 2.3.1.86
   H+ + NADH + (2E)-Dodecenoyl-[acp] -> NAD + Dodecanoyl-ACP  (cytosol)
   Genes: NZ_CP032707_1_1225646_1224900 or NZ_CP032707_1_187914_189416 or NZ_CP032707_1_2546047_2547633

23. Dodecanoyl-[acyl-carrier-protein] hydrolase, EC 3.1.2.21
   H2O + Dodecanoyl-ACP -> H+ + ACP + ddca  (cytosol)
   Genes: NZ_CP032707_1_1718529_1720898 or NZ_CP032707_1_2501430_2499004

24. (3R)-3-Hydroxybutanoyl-[acyl-carrier-protein] hydro-lyase, EC 2.3.1.86
   D-3-Hydroxyhexanoyl-[acp] <-> H2O + (2E)-Hexenoyl-[acp]  (cytosol)
   Genes: NZ_CP032707_1_187914_189416 or NZ_CP032707_1_2546047_2547633 or NZ_CP032707_1_980989_981471

25. Hexanoyl-[acyl-carrier protein]:malonyl-CoA C-acyltransferase(decarboxylating, oxoacyl- and enoyl-reducing), EC 2.3.1.86
   H+ + NADH + (2E)-Hexenoyl-[acp] -> NAD + Hexanoyl-ACP  (cytosol)
   Genes: NZ_CP032707_1_1225646_1224900 or NZ_CP032707_1_187914_189416 or NZ_CP032707_1_2546047_2547633

26. Hexanoyl-[acyl-carrier protein]:oxoacyl- and enoyl-reducing and thioester-hydrolysing), EC 2.3.1.86, 2.3.1.85
   H+ + NADPH + (2E)-Hexenoyl-[acp] -> NADP + Hexanoyl-ACP  (cytosol)
   Genes: NZ_CP032707_1_1225646_1224885 or NZ_CP032707_1_187914_189416 or NZ_CP032707_1_2546047_2547633

27. (3R)-3-Hydroxypalmitoyl-[acyl-carrier-protein] hydro-lyase, EC 2.3.1.86
   R-3-hydroxypalmitoyl-acyl-carrierprotein- <-> H2O + (2E)-Hexadecenoyl-[acp]  (cytosol)
   Genes: NZ_CP032707_1_187914_189416 or NZ_CP032707_1_2546047_2547633 or NZ_CP032707_1_980989_981471

28. Hexadecanoyl-[acyl-carrier protein]:malonyl-CoA C-acyltransferase(decarboxylating, oxoacyl- and enoyl-reducing), EC 2.3.1.86
   H+ + NADH + (2E)-Hexadecenoyl-[acp] -> NAD + hexadecanoyl-acp  (cytosol)
   Genes: NZ_CP032707_1_1225646_1224900 or NZ_CP032707_1_187914_189416 or NZ_CP032707_1_2546047_2547633

29. Hexadecanoyl-[acyl-carrier protein:malonyl-CoA C-acyltransferase(decarboxylating, oxoacyl- and enoyl-reducing and thioester-hydrolysing), EC 2.3.1.86, 2.3.1.85
   H+ + NADPH + (2E)-Hexadecenoyl-[acp] -> NADP + hexadecanoyl-acp  (cytosol)
   Genes: NZ_CP032707_1_1225646_1224885 or NZ_CP032707_1_187914_189416 or NZ_CP032707_1_2546047_2547633

30. (3R)-3-Hydroxybutanoyl-[acyl-carrier-protein] hydro-lyase, EC 2.3.1.86
   (R)-3-Hydroxyoctanoyl-[acyl-carrier protein] -> H2O + (2E)-Octenoyl-[acp]  (cytosol)
   Genes: NZ_CP032707_1_187914_189416 or NZ_CP032707_1_2546047_2547633 or NZ_CP032707_1_980989_981471

31. Octanoyl-[acyl-carrier protein]:malonyl-CoA C-acyltransferase(decarboxylating, oxoacyl- and enoyl-reducing), EC 2.3.1.86
   H+ + NADH + (2E)-Octenoyl-[acp] -> NAD + Octanoyl-ACP  (cytosol)
   Genes: NZ_CP032707_1_1225646_1224900 or NZ_CP032707_1_187914_189416 or NZ_CP032707_1_2546047_2547633

32. fatty-acyl-ACP hydrolase, EC 3.1.2.14
   H2O + Octanoyl-ACP -> H+ + ACP + octanoate  (cytosol)

33. Octanoyl-[acyl-carrier protein]:malonyl-CoA C-acyltransferase(decarboxylating, oxoacyl- and enoyl-reducing and thioester-hydrolysing), EC 2.3.1.86, 2.3.1.85
   H+ + NADPH + (2E)-Octenoyl-[acp] -> NADP + Octanoyl-ACP  (cytosol)
   Genes: NZ_CP032707_1_1225646_1224885 or NZ_CP032707_1_187914_189416 or NZ_CP032707_1_2546047_2547633

34. (3R)-3-Hydroxypalmitoyl-[acyl-carrier-protein] hydro-lyase, EC 2.3.1.86
   HMA <-> H2O + (2E)-Tetradecenoyl-[acp]  (cytosol)
   Genes: NZ_CP032707_1_187914_189416 or NZ_CP032707_1_2546047_2547633 or NZ_CP032707_1_980989_981471

35. Tetradecanoyl-[acyl-carrier protein]:malonyl-CoA C-acyltransferase(decarboxylating, oxoacyl- and enoyl-reducing), EC 2.3.1.86
   H+ + NADH + (2E)-Tetradecenoyl-[acp] -> NAD + Myristoyl-ACP  (cytosol)
   Genes: NZ_CP032707_1_1225646_1224900 or NZ_CP032707_1_187914_189416 or NZ_CP032707_1_2546047_2547633

36. fatty-acyl-ACP hydrolase, EC 3.1.2.14
   H2O + Myristoyl-ACP -> H+ + ACP + Myristic acid  (cytosol)

37. Tetradecanoyl-[acyl-carrier protein]:malonyl-CoA C-acyltransferase(decarboxylating, oxoacyl- and enoyl-reducing and thioester-hydrolysing), EC 2.3.1.86, 2.3.1.85
   H+ + NADPH + (2E)-Tetradecenoyl-[acp] -> NADP + Myristoyl-ACP  (cytosol)
   Genes: NZ_CP032707_1_1225646_1224885 or NZ_CP032707_1_187914_189416 or NZ_CP032707_1_2546047_2547633

38. Dodecanoyl-[acyl-carrier protein]: malonyl-CoA C-acyltransferase(decarboxylating, oxoacyl- and enoyl-reducing and thioester-hydrolysing), EC 2.3.1.86, 2.3.1.85
   H+ + NADPH + (2E)-Dodecenoyl-[acp] -> NADP + Dodecanoyl-ACP  (cytosol)
   Genes: NZ_CP032707_1_1225646_1224885 or NZ_CP032707_1_187914_189416 or NZ_CP032707_1_2546047_2547633

39. fatty-acyl-ACP hydrolase, EC 3.1.2.14
   H2O + Octadecanoyl-ACP -> H+ + ACP + ocdca  (cytosol)

40. RXN-9548, EC 3.1.2.14
   H2O + Stearoyl-[acyl-carrier protein] -> H+ + ACP + ocdca  (cytosol)

Subsystem: palmitate biosynthesis I (type I fatty acid synthase)